Valine, leucine and isoleucine degradation in Francisella tularensis subsp. novicida
Subsystem of 264.27 (emmamglass/Bacterial_Pathogens_GENRE_Database), a genome-scale metabolic model of Francisella tularensis subsp. novicida. It holds 15 reactions and 6 genes.
The model file names no subsystems; reactions are grouped by the subsystem or pathway that their identifiers have in BiGG, VMH, KEGG or MetaCyc, so a group may be only a fragment of its pathway.
The model names genes by KEGG entries, such as dex:HWD60_13890. These are probably homologs, not this organism's own genes.

reaction | equation | compartment | EC | gene rule | PMID
rxn02949_c: (S)-3-Hydroxyisobutyryl-CoA hydro-lyase | Methacrylyl-CoA + H2O <=> (S)-3-Hydroxyisobutyryl-CoA | cytosol | 4.2.1.17 | dex:HWD60_13890 | -
rxn35541_c: Enoyl-Coa Hydratase, 3-Hydroxyisovaleryl-Coa Forming | Dimethylacryloyl-CoA + H2O <=> 3-Hydroxyisovaleryl-CoA | cytosol | 4.2.1.17 | dex:HWD60_13890 | -
rxn37861_c: Unsaturated Acyl-Coa Hydratase | 2-methyl-3-hydroxy-butyryl-CoA <=> Tiglyl-CoA + H2O | cytosol | 4.2.1.17 | dex:HWD60_13890 | -
rxn32720_c: (S)-Methylmalonate semialdehyde:NAD+ oxidoreductase | 3-Oxo-2-methylpropanoate + H2O + NAD <=> Methylmalonate + NADH + 2 H+ | cytosol | 1.2.1.3 | ftn:FTN_0963 | -
rxn35544_c: 3-Hydroxy-2-methylpropanoate:NAD+ oxidoreductase | (2R)-3-hydroxy-2-methylpropanoate + NAD <=> (2S)-2-methyl-3-oxopropanoate + NADH + H+ | cytosol | 1.1.1.31, 1.1.1.35 | ftd:AS84_679 | -
rxn38055_c: Valine Transaminase | 2-Oxoglutarate + L-Valine <=> L-Glutamate + 3-Methyl-2-oxobutanoate | cytosol | 2.6.1.42, 2.6.1.6 | ftd:AS84_652 | -
rxn38053_c: Isoleucine Transaminase | 2-Oxoglutarate + L-Isoleucine <=> L-Glutamate + 3MOP | cytosol | 2.6.1.42 | ftd:AS84_652 | -
rxn38054_c: BRANCHED-CHAINAMINOTRANSFERLEU-RXN | 2-Oxoglutarate + L-Leucine <=> L-Glutamate + 4MOP | cytosol | 2.6.1.42, 2.6.1.6, 2.6.1.67 | ftd:AS84_652 | -
rxn35554_c: 3-methyl-2-oxobutanoate dehydrogenase, 4-Methyl-2-oxopentanoate transforming | 4MOP + TPP + H+ <=> 3-Methyl-1-hydroxybutyl-TPP + CO2 | cytosol | 1.2.4.4 | phm:PSMK_10410 | -
rxn07433_c: rxn07433 | Lipoamide + 3-Methyl-1-hydroxybutyl-TPP <=> S-(3-Methylbutanoyl)-dihydrolipoamide-E + TPP + H+ | cytosol | 1.2.4.4 | phm:PSMK_10410 | -
rxn07435_c: rxn07435 | 2-Methyl-1-hydroxybutyl-TPP + Lipoamide <=> S-(2-Methylbutanoyl)-dihydrolipoamide-E + TPP + H+ | cytosol | 1.2.4.4 | phm:PSMK_10410 | -
rxn35553_c: 3-methyl-2-oxobutanoate dehydrogenase, 3-Methyl-2-oxopentanoate transforming | 3MOP + TPP + H+ <=> CO2 + 2-Methyl-1-hydroxybutyl-TPP | cytosol | 1.2.4.4 | phm:PSMK_10410 | -
rxn35551_c: 3-methyl-2-oxobutanoate dehydrogenase, 2-Methyl-1-hydroxypropyl-ThPP transforming | 2-Methyl-1-hydroxypropyl-TPP + Lipoamide <=> TPP + S-(2-Methylpropionyl)-dihydrolipoamide | cytosol | 1.2.4.4 | phm:PSMK_10410 | -
rxn35549_c: 3-methyl-2-oxobutanoate dehydrogenase | TPP + H+ + 3-Methyl-2-oxobutanoate <=> CO2 + 2-Methyl-1-hydroxypropyl-TPP | cytosol | 1.2.4.4 | phm:PSMK_10410 | -
rxn33120_c: Acetyl-Coa C-Acyltransferase | 2-Methylacetoacetyl-CoA + CoA <=> Acetyl-CoA + Propionyl-CoA | cytosol | 2.3.1.16, 2.3.1.9 | ftn:FTN_1439 | -

Genes: dex:HWD60_13890, phm:PSMK_10410, ftn:FTN_0963, ftd:AS84_679, ftd:AS84_652, ftn:FTN_1439